KBase model GCF_000246855.1: Reactions with no subsystem (part 2 of 2)
Organism: Niastella koreensis GR20-10
253 reactions and 242 genes.

123. 12-methyl-3-hydroxy-tetra-decanoyl-ACP hydro-lyase (rxn05377_c0), EC 4.2.1.0
   12-methyl-3-hydroxy-tetra-decanoyl-ACP => H2O + 12-methyl-trans-tetra-dec-2-enoyl-ACP  (cytosol)

124. 12-methyl-trans-tetra-dec-2-enoyl-ACP:NAD+ oxidoreductase (A-specific) (rxn05437_c0), EC 1.3.1.0
   NADH + H+ + 12-methyl-trans-tetra-dec-2-enoyl-ACP => NAD + 12-methyl-tetra-decanoyl-ACP  (cytosol)
   Genes: NIAKO_RS26950

125. 12-methyl-tetra-decanoyl-ACP:malonyl-[acyl-carrier-protein] C-acyltransferase (decarboxylating) (rxn05379_c0), EC 2.3.1.0
   Malonyl-acyl-carrierprotein- + 12-methyl-tetra-decanoyl-ACP => CO2 + ACP + 14-methyl-3-oxo-hexa-decanoyl-ACP  (cytosol)
   Genes: NIAKO_RS07660 and NIAKO_RS24985 and NIAKO_RS27780 and NIAKO_RS07125

126. 14-methyl-3-oxo-hexa-decanoyl-ACP:NADP+ oxidoreductase (rxn05380_c0), EC 1.1.1.0
   NADPH + H+ + 14-methyl-3-oxo-hexa-decanoyl-ACP <=> NADP + 14-methyl-3-hydroxy-hexa-decanoyl-ACP  (cytosol)
   Genes: NIAKO_RS08500 and NIAKO_RS04230 and NIAKO_RS23825 and NIAKO_RS07140 and NIAKO_RS08825 and NIAKO_RS25375 and NIAKO_RS24070 and NIAKO_RS05255 and NIAKO_RS17325 and NIAKO_RS22365 and NIAKO_RS33550 and NIAKO_RS20940 and NIAKO_RS20975 and NIAKO_RS20935 and NIAKO_RS03660 and NIAKO_RS23820 and NIAKO_RS31920 and NIAKO_RS29940 and NIAKO_RS33570

127. 14-methyl-3-hydroxy-hexa-decanoyl-ACP hydro-lyase (rxn05381_c0), EC 4.2.1.0
   14-methyl-3-hydroxy-hexa-decanoyl-ACP => H2O + 14-methyl-trans-hexa-dec-2-enoyl-ACP  (cytosol)

128. 14-methyl-trans-hexa-dec-2-enoyl-ACP:NADP+ oxidoreductase (A-specific) (rxn05382_c0), EC 1.3.1.0
   NADPH + H+ + 14-methyl-trans-hexa-dec-2-enoyl-ACP => NADP + 14-methyl-hexa-decanoyl-ACP  (cytosol)
   Genes: NIAKO_RS08060

129. 14-methyl-trans-hexa-dec-2-enoyl-ACP:NAD+ oxidoreductase (A-specific) (rxn05438_c0), EC 1.3.1.0
   NADH + H+ + 14-methyl-trans-hexa-dec-2-enoyl-ACP => NAD + 14-methyl-hexa-decanoyl-ACP  (cytosol)
   Genes: NIAKO_RS26950

130. 12-methyl-trans-tetra-dec-2-enoyl-ACP:NADP+ oxidoreductase (A-specific) (rxn05378_c0), EC 1.3.1.0
   NADPH + H+ + 12-methyl-trans-tetra-dec-2-enoyl-ACP => NADP + 12-methyl-tetra-decanoyl-ACP  (cytosol)
   Genes: NIAKO_RS08060

131. 10-methyl-trans-dodec-2-enoyl-ACP:NAD+ oxidoreductase (A-specific) (rxn05436_c0), EC 1.3.1.0
   NADH + H+ + 10-methyl-trans-dodec-2-enoyl-ACP => NAD + 10-methyl-dodecanoyl-ACP  (cytosol)
   Genes: NIAKO_RS26950

132. 8-methyl-trans-dec-2-enoyl-ACP:NADP+ oxidoreductase (A-specific) (rxn05370_c0), EC 1.3.1.0
   NADPH + H+ + 8-methyl-trans-dec-2-enoyl-ACP => NADP + 8-methyl-decanoyl-ACP  (cytosol)
   Genes: NIAKO_RS08060

133. 6-methyl-trans-oct-2-enoyl-ACP:NADP+ oxidoreductase (A-specific) (rxn05366_c0), EC 1.3.1.0
   NADPH + H+ + 6-methyl-trans-oct-2-enoyl-ACP => NADP + 6-methyl-octanoyl-ACP  (cytosol)
   Genes: NIAKO_RS08060

134. 4-methyl-trans-hex-2-enoyl-ACP:NAD+ oxidoreductase (A-specific) (rxn05433_c0), EC 1.3.1.0
   NADH + H+ + 4-methyl-trans-hex-2-enoyl-ACP => NAD + 4-methyl-hexanoyl-ACP  (cytosol)
   Genes: NIAKO_RS26950

135. anteisoheptadecanoyl-lipoteichoic acid synthesis (n=24), linked, N-acetylglucosamine substituted (rxn10311_c0), EC 2.7.8.-
   24 UDP-N-acetylglucosamine + Anteisoheptadecanoyllipoteichoic acid (n=24), linked, unsubstituted <=> 24 UDP + Anteisoheptadecanoyllipoteichoic acid (n=24), linked, N-acetyl-D-glucosamine  (cytosol)
   Genes: NIAKO_RS28105

136. citrate hydroxymutase (rxn00973_c0), EC 4.2.1.3
   Citrate <=> Isocitrate  (cytosol)
   Genes: NIAKO_RS21970

137. DNA replication (rxn13783_c0)
   => DNA replication  (cytosol)
   Genes: NIAKO_RS19065 and NIAKO_RS04340 and NIAKO_RS00010 and NIAKO_RS14380 and NIAKO_RS07705 and NIAKO_RS27165 and NIAKO_RS37190 and NIAKO_RS29765 and NIAKO_RS22610 and NIAKO_RS12950 and NIAKO_RS04325 and NIAKO_RS24800 and NIAKO_RS28355 and NIAKO_RS31305 and NIAKO_RS29620 and NIAKO_RS30875 and NIAKO_RS16760 and NIAKO_RS07935 and NIAKO_RS10160 and NIAKO_RS04400 and NIAKO_RS28560 and NIAKO_RS28510 and NIAKO_RS07800 and NIAKO_RS05055 and NIAKO_RS11325 and NIAKO_RS19615

138. aminopeptidase (rxn12637_c0), EC 3.4.13.18
   H2O + gly-asp-L <=> Glycine + L-Aspartate  (cytosol)
   Genes: (NIAKO_RS22895 and NIAKO_RS00200) or (NIAKO_RS27315 and NIAKO_RS01320) or NIAKO_RS15715 or NIAKO_RS15715

139. Gly-Phe aminopeptidase (rxn12846_c0), EC 3.4.11.2
   H2O + Gly-Phe <=> Glycine + L-Phenylalanine  (cytosol)
   Genes: (NIAKO_RS22895 and NIAKO_RS00200) or (NIAKO_RS27315 and NIAKO_RS01320) or NIAKO_RS15715 or NIAKO_RS15715

140. aminopeptidase (rxn12641_c0), EC 3.4.13.18
   H2O + L-alanylglycine <=> Glycine + L-Alanine  (cytosol)
   Genes: (NIAKO_RS22895 and NIAKO_RS00200) or (NIAKO_RS27315 and NIAKO_RS01320) or NIAKO_RS15715 or NIAKO_RS15715

141. Gly-Try aminopeptidase (rxn12847_c0), EC 3.4.11.2
   H2O + Gly-Tyr <=> Glycine + L-Tyrosine  (cytosol)
   Genes: (NIAKO_RS22895 and NIAKO_RS00200) or (NIAKO_RS27315 and NIAKO_RS01320) or NIAKO_RS15715 or NIAKO_RS15715

142. aminopeptidase (rxn12646_c0), EC 3.4.13.18
   H2O + Gly-Gln <=> Glycine + L-Glutamine  (cytosol)
   Genes: (NIAKO_RS22895 and NIAKO_RS00200) or (NIAKO_RS27315 and NIAKO_RS01320) or NIAKO_RS15715 or NIAKO_RS15715

143. Gly-Cys aminopeptidase (rxn12844_c0), EC 3.4.11.2
   H2O + Gly-Cys <=> Glycine + L-Cysteine  (cytosol)
   Genes: (NIAKO_RS22895 and NIAKO_RS00200) or (NIAKO_RS27315 and NIAKO_RS01320) or NIAKO_RS15715 or NIAKO_RS15715

144. methionyl aminopeptidase (rxn12634_c0)
   H2O + gly-glu-L <=> L-Glutamate + Glycine  (cytosol)
   Genes: (NIAKO_RS22895 and NIAKO_RS00200) or (NIAKO_RS27315 and NIAKO_RS01320) or NIAKO_RS15715 or NIAKO_RS15715

145. 10-Formyltetrahydrofolate:L-glutamate ligase (ADP-forming) (rxn01210_c0), EC 6.3.2.12, 6.3.2.17
   ATP + L-Glutamate + 10-Formyltetrahydrofolate => ADP + Phosphate + H+ + 10-Formyl-THF-L-glutamate  (cytosol)
   Genes: NIAKO_RS10290

146. methionyl aminopeptidase (rxn12640_c0)
   H2O + ala-L-glu-L <=> L-Glutamate + L-Alanine  (cytosol)
   Genes: (NIAKO_RS22895 and NIAKO_RS00200) or (NIAKO_RS27315 and NIAKO_RS01320) or NIAKO_RS15715 or NIAKO_RS15715

147. 4-Hydroxy-L-glutamate:2-oxoglutarate aminotransferase (rxn02339_c0), EC 2.6.1.23
   2-Oxoglutarate + 4-Hydroxy-L-glutamate <=> L-Glutamate + 4-Hydroxy-2-oxoglutarate  (cytosol)
   Genes: NIAKO_RS26120 and NIAKO_RS35560 and NIAKO_RS22125 and NIAKO_RS01420 and NIAKO_RS16405 and NIAKO_RS31550 and NIAKO_RS29975 and NIAKO_RS29080 and NIAKO_RS04935

148. gamma-glutamyltranspeptidase family protein (rxn02792_c0), EC 2.3.2.2
   L-Glutamate + H+ + L-3-Cyanoalanine => H2O + CO2 + gamma-Glutamyl-3-aminopropiononitrile  (cytosol)
   Genes: NIAKO_RS19325 and NIAKO_RS01995

149. methionyl aminopeptidase (rxn12644_c0)
   H2O + ala-L-Thr-L <=> L-Alanine + L-Threonine  (cytosol)
   Genes: (NIAKO_RS22895 and NIAKO_RS00200) or (NIAKO_RS27315 and NIAKO_RS01320) or NIAKO_RS15715 or NIAKO_RS15715

150. aminopeptidase (rxn12639_c0), EC 3.4.13.18
   H2O + Ala-Gln <=> L-Alanine + L-Glutamine  (cytosol)
   Genes: (NIAKO_RS22895 and NIAKO_RS00200) or (NIAKO_RS27315 and NIAKO_RS01320) or NIAKO_RS15715 or NIAKO_RS15715

151. aminopeptidase (rxn12633_c0), EC 3.4.13.18
   H2O + ala-L-asp-L <=> L-Alanine + L-Aspartate  (cytosol)
   Genes: (NIAKO_RS22895 and NIAKO_RS00200) or (NIAKO_RS27315 and NIAKO_RS01320) or NIAKO_RS15715 or NIAKO_RS15715

152. aminopeptidase (rxn12642_c0), EC 3.4.13.18
   H2O + Ala-His <=> L-Alanine + L-Histidine  (cytosol)
   Genes: (NIAKO_RS22895 and NIAKO_RS00200) or (NIAKO_RS27315 and NIAKO_RS01320) or NIAKO_RS15715 or NIAKO_RS15715

153. methionyl aminopeptidase (rxn12636_c0)
   H2O + H+ + met-L-ala-L <=> L-Alanine + L-Methionine  (cytosol)
   Genes: (NIAKO_RS22895 and NIAKO_RS00200) or (NIAKO_RS27315 and NIAKO_RS01320) or NIAKO_RS15715 or NIAKO_RS15715

154. aminopeptidase (rxn12635_c0), EC 3.4.13.18
   H2O + Gly-Met <=> Glycine + L-Methionine  (cytosol)
   Genes: (NIAKO_RS22895 and NIAKO_RS00200) or (NIAKO_RS27315 and NIAKO_RS01320) or NIAKO_RS15715 or NIAKO_RS15715

155. Gly-Leu aminopeptidase (rxn12845_c0), EC 3.4.11.2
   H2O + Gly-Leu <=> Glycine + L-Leucine  (cytosol)
   Genes: (NIAKO_RS22895 and NIAKO_RS00200) or (NIAKO_RS27315 and NIAKO_RS01320) or NIAKO_RS15715 or NIAKO_RS15715

156. methionyl aminopeptidase (rxn12645_c0)
   H2O + gly-asn-L <=> Glycine + L-Asparagine  (cytosol)
   Genes: (NIAKO_RS22895 and NIAKO_RS00200) or (NIAKO_RS27315 and NIAKO_RS01320) or NIAKO_RS15715 or NIAKO_RS15715

157. isopentadecanoyl-lipoteichoic acid synthesis (n=24), linked, glucose substituted (rxn10304_c0), EC 2.4.1.52
   24 UDP-glucose + Isopentadecanoyllipoteichoic acid (n=24), linked, unsubstituted <=> 24 UDP + Isopentadecanoyllipoteichoic acid (n=24), linked, glucose substituted  (cytosol)
   Genes: NIAKO_RS35755 and NIAKO_RS34965

158. 14-methyl-trans-pentadec-2-enoyl-ACP:NADP+ oxidoreductase (A-specific) (rxn05432_c0), EC 1.3.1.0
   NADPH + H+ + 14-methyl-trans-pentadec-2-enoyl-ACP => NADP + 14-methyl-pentadecanoyl-ACP  (cytosol)
   Genes: NIAKO_RS08060

159. 10-methyl-trans-undec-2-enoyl-ACP:NADP+ oxidoreductase (A-specific) (rxn05424_c0), EC 1.3.1.0
   NADPH + H+ + 10-methyl-trans-undec-2-enoyl-ACP => NADP + 10-methyl-undecanoyl-ACP  (cytosol)
   Genes: NIAKO_RS08060

160. 10-methyl-undecanoyl-ACP:malonyl-[acyl-carrier-protein] C-acyltransferase (decarboxylating) (rxn05425_c0), EC 2.3.1.0
   Malonyl-acyl-carrierprotein- + 10-methyl-undecanoyl-ACP => CO2 + ACP + 12-methyl-3-oxo-tridecanoyl-ACP  (cytosol)
   Genes: NIAKO_RS07660 and NIAKO_RS24985 and NIAKO_RS27780 and NIAKO_RS07125

161. 12-methyl-3-oxo-tridecanoyl-ACP:NADP+ oxidoreductase (rxn05426_c0), EC 1.1.1.0
   NADPH + H+ + 12-methyl-3-oxo-tridecanoyl-ACP <=> NADP + 12-methyl-3-hydroxy-tridecanoyl-ACP  (cytosol)
   Genes: NIAKO_RS08500 and NIAKO_RS04230 and NIAKO_RS23825 and NIAKO_RS07140 and NIAKO_RS08825 and NIAKO_RS25375 and NIAKO_RS24070 and NIAKO_RS05255 and NIAKO_RS17325 and NIAKO_RS22365 and NIAKO_RS33550 and NIAKO_RS20940 and NIAKO_RS20975 and NIAKO_RS20935 and NIAKO_RS03660 and NIAKO_RS23820 and NIAKO_RS31920 and NIAKO_RS29940 and NIAKO_RS33570

162. NAD kinase (dTTP) (rxn10060_c0), EC 2.7.1.23
   NAD + TTP <=> NADP + H+ + dTDP  (cytosol)
   Genes: NIAKO_RS32430

163. palmitoyl-lipoteichoic acid synthesis (n=24), linked, N-acetylglucosamine substituted (rxn10307_c0), EC 2.7.8.-
   24 UDP-N-acetylglucosamine + Palmitoyllipoteichoic acid (n=24), linked, unsubstituted <=> 24 UDP + Palmitoyllipoteichoic acid (n=24), linked, N-acetyl-D-glucosamine  (cytosol)
   Genes: NIAKO_RS28105

164. methionyl aminopeptidase (rxn12638_c0)
   H2O + gly-pro-L => Glycine + L-Proline  (cytosol)
   Genes: (NIAKO_RS22895 and NIAKO_RS00200) or (NIAKO_RS27315 and NIAKO_RS01320) or NIAKO_RS15715 or NIAKO_RS15715

165. (S)-2-methylbutanoyl-CoA:oxygen 2,3-oxidoreductase (rxn02268_c0), EC 1.3.99.2
   O2 + 2 2-Methylbutyryl-CoA => 2 H2O + 2 Tiglyl-CoA  (cytosol)
   Genes: (NIAKO_RS34310 and NIAKO_RS31960) or NIAKO_RS04845

166. FACOAL150(anteiso) (rxn05248_c0), EC 6.2.1.3
   ATP + CoA + fa4 => PPi + AMP + fa4coa  (cytosol)
   Genes: NIAKO_RS28630 and NIAKO_RS11520 and NIAKO_RS11525 and NIAKO_RS13625 and NIAKO_RS11535 and NIAKO_RS11540 and NIAKO_RS11530

167. 8-methyl-trans-non-2-enoyl-ACP:NADP+ oxidoreductase (A-specific) (rxn05420_c0), EC 1.3.1.0
   NADPH + H+ + 8-methyl-trans-non-2-enoyl-ACP => NADP + 8-methyl-nonanoyl-ACP  (cytosol)
   Genes: NIAKO_RS08060

168. 8-methyl-nonanoyl-ACP:malonyl-[acyl-carrier-protein] C-acyltransferase (decarboxylating) (rxn05421_c0), EC 2.3.1.0
   Malonyl-acyl-carrierprotein- + 8-methyl-nonanoyl-ACP => CO2 + ACP + 10-methyl-3-oxo-undecanoyl-ACP  (cytosol)
   Genes: NIAKO_RS07660 and NIAKO_RS24985 and NIAKO_RS27780 and NIAKO_RS07125

169. 10-methyl-3-oxo-undecanoyl-ACP:NADP+ oxidoreductase (rxn05422_c0), EC 1.1.1.0
   NADPH + H+ + 10-methyl-3-oxo-undecanoyl-ACP <=> NADP + 10-methyl-3-hydroxy-undecanoyl-ACP  (cytosol)
   Genes: NIAKO_RS08500 and NIAKO_RS04230 and NIAKO_RS23825 and NIAKO_RS07140 and NIAKO_RS08825 and NIAKO_RS25375 and NIAKO_RS24070 and NIAKO_RS03660 and NIAKO_RS17325 and NIAKO_RS22365 and NIAKO_RS33550 and NIAKO_RS20940 and NIAKO_RS20975 and NIAKO_RS20935 and NIAKO_RS05255 and NIAKO_RS23820 and NIAKO_RS31920 and NIAKO_RS29940 and NIAKO_RS33570

170. pyruvate ferredoxin oxidoreductase (rxn05938_c0), EC 1.2.7.1
   CO2 + Acetyl-CoA + H+ + Reducedferredoxin <=> CoA + Pyruvate + Oxidizedferredoxin  (cytosol)
   Genes: NIAKO_RS06185 and NIAKO_RS18930

171. 2-Acetolactate pyruvate-lyase (carboxylating) (rxn02185_c0), EC 2.2.1.6
   TPP + ALCTT <=> Pyruvate + 2-Hydroxyethyl-ThPP  (cytosol)
   Genes: NIAKO_RS00505 and NIAKO_RS00495 and NIAKO_RS20790

172. (S)-2-Aceto-2-hydroxybutanoate pyruvate-lyase (carboxylating) (rxn03194_c0), EC 2.2.1.6
   2-Oxobutyrate + 2-Hydroxyethyl-ThPP <=> TPP + 2-Aceto-2-hydroxybutanoate  (cytosol)
   Genes: NIAKO_RS00505 and NIAKO_RS00495 and NIAKO_RS20790

173. 6-methyl-trans-hept-2-enoyl-ACP:NADP+ oxidoreductase (A-specific) (rxn05416_c0), EC 1.3.1.0
   NADPH + H+ + 6-methyl-trans-hept-2-enoyl-ACP => NADP + 6-methyl-heptanoyl-ACP  (cytosol)
   Genes: NIAKO_RS08060

174. 6-methyl-heptanoyl-ACP:malonyl-[acyl-carrier-protein] C-acyltransferase (decarboxylating) (rxn05417_c0), EC 2.3.1.0
   Malonyl-acyl-carrierprotein- + 6-methyl-heptanoyl-ACP => CO2 + ACP + 8-methyl-3-oxo-nonanoyl-ACP  (cytosol)
   Genes: NIAKO_RS07660 and NIAKO_RS24985 and NIAKO_RS27780 and NIAKO_RS07125

175. 8-methyl-3-oxo-nonanoyl-ACP:NADP+ oxidoreductase (rxn05418_c0), EC 1.1.1.0
   NADPH + H+ + 8-methyl-3-oxo-nonanoyl-ACP <=> NADP + 8-methyl-3-hydroxy-nonanoyl-ACP  (cytosol)
   Genes: NIAKO_RS07140 and NIAKO_RS08500 and NIAKO_RS23825 and NIAKO_RS04230 and NIAKO_RS08825 and NIAKO_RS25375 and NIAKO_RS24070 and NIAKO_RS03660 and NIAKO_RS17325 and NIAKO_RS22365 and NIAKO_RS33550 and NIAKO_RS20940 and NIAKO_RS20935 and NIAKO_RS20975 and NIAKO_RS05255 and NIAKO_RS23820 and NIAKO_RS31920 and NIAKO_RS29940 and NIAKO_RS33570

176. anteisopentadecanoyl-lipoteichoic acid synthesis (n=24), linked, N-acetylglucosamine substituted (rxn10314_c0), EC 2.7.8.-
   24 UDP-N-acetylglucosamine + Anteisopentadecanoyllipoteichoic acid (n=24), linked, unsubstituted <=> 24 UDP + Anteisopentadecanoyllipoteichoic acid (n=24), linked, N-acetyl-D-glucosamine  (cytosol)
   Genes: NIAKO_RS28105

177. NCAIR synthetase and NCAIR mutase (rxn05229_c0)
   ATP + H2CO3 + AIR => ADP + Phosphate + H+ + 5'-Phosphoribosyl-4-carboxy-5-aminoimidazole  (cytosol)
   Genes: NIAKO_RS12665 and NIAKO_RS12645

178. 14-methyl-trans-pentadec-2-enoyl-ACP:NAD+ oxidoreductase (A-specific) (rxn05450_c0), EC 1.3.1.0
   NADH + H+ + 14-methyl-trans-pentadec-2-enoyl-ACP => NAD + 14-methyl-pentadecanoyl-ACP  (cytosol)
   Genes: NIAKO_RS26950

179. 4-amino-5-hydroxymethyl-2-methylpyrimidine synthetase (rxn09997_c0)
   H2O + AIR <=> 0.5 O2 + Phosphate + H+ + Glycolaldehyde + Toxopyrimidine  (cytosol)
   Genes: NIAKO_RS17605

180. Acetyl-CoA:carbon-dioxide ligase (ADP-forming) (rxn06673_c0), EC 6.4.1.2
   Acetyl-CoA + Carboxybiotin-carboxyl-carrier protein => Malonyl-CoA + Holo-[carboxylase]  (cytosol)
   Genes: NIAKO_RS04355 and NIAKO_RS29180 and NIAKO_RS24125

181. 10-methyl-trans-undec-2-enoyl-ACP:NAD+ oxidoreductase (A-specific) (rxn05448_c0), EC 1.3.1.0
   NADH + H+ + 10-methyl-trans-undec-2-enoyl-ACP => NAD + 10-methyl-undecanoyl-ACP  (cytosol)
   Genes: NIAKO_RS26950

182. 6-methyl-trans-hept-2-enoyl-ACP:NAD+ oxidoreductase (A-specific) (rxn05446_c0), EC 1.3.1.0
   NADH + H+ + 6-methyl-trans-hept-2-enoyl-ACP => NAD + 6-methyl-heptanoyl-ACP  (cytosol)
   Genes: NIAKO_RS26950

183. guanylate kinase (GMP:dATP) (rxn09562_c0)
   H+ + dATP + GMP <=> GDP + dADP  (cytosol)
   Genes: NIAKO_RS32385

184. Isomaltose 6-alpha-D-glucanohydrolase (rxn01259_c0), EC 3.2.1.10
   H2O + Brachiose => 2 D-Glucose  (cytosol)
   Genes: NIAKO_RS18140

185. D-glucose aldose-ketose-isomerase (rxn00223_c0), EC 5.3.1.5
   D-Glucose <=> D-Fructose  (cytosol)
   Genes: NIAKO_RS04725

186. beta-glucosidase (methyl-alpha-D-glucoside) (rxn09978_c0), EC 3.2.1.21
   H2O + alpha-Methyl-D-glucoside <=> D-Glucose + Methanol  (cytosol)
   Genes: NIAKO_RS13990 and NIAKO_RS04035 and NIAKO_RS12050 and NIAKO_RS00275 and NIAKO_RS35800 and NIAKO_RS11775 and NIAKO_RS33545 and NIAKO_RS13190

187. beta-glucosidase (rxn09979_c0), EC 3.2.1.21
   H2O + beta-Methylglucoside <=> D-Glucose + Methanol  (cytosol)
   Genes: NIAKO_RS13990 and NIAKO_RS04035 and NIAKO_RS12050 and NIAKO_RS00275 and NIAKO_RS35800 and NIAKO_RS11775 and NIAKO_RS33545 and NIAKO_RS13190

188. RNA transcription (rxn13784_c0)
   => RNA transcription  (cytosol)
   Genes: NIAKO_RS27775 and NIAKO_RS24160 and NIAKO_RS32470 and NIAKO_RS34625 and NIAKO_RS24165 and NIAKO_RS21850 and NIAKO_RS04430 and NIAKO_RS09790 and NIAKO_RS30025 and NIAKO_RS24790 and NIAKO_RS34590

189. anteisoheptadecanoyl-lipoteichoic acid synthesis (n=24), linked, glucose substituted (rxn10302_c0), EC 2.4.1.52
   24 UDP-glucose + Anteisoheptadecanoyllipoteichoic acid (n=24), linked, unsubstituted <=> 24 UDP + Anteisoheptadecanoyllipoteichoic acid (n=24), linked, glucose substituted  (cytosol)
   Genes: NIAKO_RS35755 and NIAKO_RS34965

190. alpha-N-arabinofuranosidase (rxn09988_c0), EC 3.2.1.55
   2 H2O + Arabinan => 3 L-Arabinose  (cytosol)
   Genes: (NIAKO_RS03545 and NIAKO_RS03940 and NIAKO_RS12040) or NIAKO_RS03455

191. Ferrocytochrome-c:oxygen oxidoreductase (rxn00058_c0), EC 1.7.2.1, 1.9.3.1
   O2 + 4 H+ + 4 Cytochrome c2+ <=> 2 H2O + 4 Cytochrome c3+  (cytosol)
   Genes: NIAKO_RS09555 or NIAKO_RS31870 or NIAKO_RS31855 or (NIAKO_RS33785 and NIAKO_RS31860) or NIAKO_RS31875 or NIAKO_RS09545 or NIAKO_RS09545

192. aldehyde dehydrogenase (aminoacetaldehyde, NAD) (rxn05735_c0)
   H2O + NAD + Aminoacetaldehyde => NADH + Glycine + 2 H+  (cytosol)
   Genes: NIAKO_RS17870 and NIAKO_RS32530

193. aminopeptidase (rxn12643_c0), EC 3.4.13.18
   H2O + Ala-Leu => L-Alanine + L-Leucine  (cytosol)
   Genes: (NIAKO_RS22895 and NIAKO_RS00200) or (NIAKO_RS27315 and NIAKO_RS01320) or NIAKO_RS15715 or NIAKO_RS15715

194. myristoyl-lipoteichoic acid synthesis (n=24), linked, glucose substituted (rxn10299_c0), EC 2.4.1.52
   24 UDP-glucose + Myristoyllipoteichoic acid (n=24), linked, unsubstituted <=> 24 UDP + Myristoyllipoteichoic acid (n=24), linked, glucose substituted  (cytosol)
   Genes: NIAKO_RS35755 and NIAKO_RS34965

195. FACOAL170(anteiso) (rxn05251_c0), EC 6.2.1.3
   ATP + CoA + fa12 => PPi + AMP + fa12coa  (cytosol)
   Genes: NIAKO_RS28630 and NIAKO_RS11520 and NIAKO_RS11525 and NIAKO_RS13625 and NIAKO_RS11535 and NIAKO_RS11540 and NIAKO_RS11530

196. Protein biosynthesis (rxn13782_c0)
   => Protein biosynthesis  (cytosol)
   Genes: NIAKO_RS32650 and NIAKO_RS02835 and NIAKO_RS14725 and NIAKO_RS24185 and NIAKO_RS22985 and NIAKO_RS34165 and NIAKO_RS28235 and NIAKO_RS20320 and NIAKO_RS10700 and NIAKO_RS24755 and NIAKO_RS22910 and NIAKO_RS29695 and NIAKO_RS22995 and NIAKO_RS28220 and NIAKO_RS28330 and NIAKO_RS22940 and NIAKO_RS22955 and NIAKO_RS26920 and NIAKO_RS22980 and NIAKO_RS22925 and NIAKO_RS22935 and NIAKO_RS22960 and NIAKO_RS24190 and NIAKO_RS23060 and NIAKO_RS22975 and NIAKO_RS10385 and NIAKO_RS29700 and NIAKO_RS34735 and NIAKO_RS22915 and NIAKO_RS10770 and NIAKO_RS12985 and NIAKO_RS22905 and NIAKO_RS21860 and NIAKO_RS24270 and NIAKO_RS23000 and NIAKO_RS10755 and NIAKO_RS23010 and NIAKO_RS28145 and NIAKO_RS27695 and NIAKO_RS32465 and NIAKO_RS22920 and NIAKO_RS25185 and NIAKO_RS22950 and NIAKO_RS25180 and NIAKO_RS00635 and NIAKO_RS10760 and NIAKO_RS36085 and NIAKO_RS23065 and NIAKO_RS26925 and NIAKO_RS22480 and NIAKO_RS27525 and NIAKO_RS02830 and NIAKO_RS22965 and NIAKO_RS21845 and NIAKO_RS25175 and NIAKO_RS32270 and NIAKO_RS21865 and NIAKO_RS37895 and NIAKO_RS22970 and NIAKO_RS12720 and NIAKO_RS27560 and NIAKO_RS24320 and NIAKO_RS22945 and NIAKO_RS12715 and NIAKO_RS21855 and NIAKO_RS24195 and NIAKO_RS31575 and NIAKO_RS22930 and NIAKO_RS37905 and NIAKO_RS29705 and NIAKO_RS29870 and NIAKO_RS34635 and NIAKO_RS22990 and NIAKO_RS27550

197. Octodecanoyl-ACP:NADP+ oxidoreductase (A-specific) (rxn05463_c0), EC 1.3.1.0
   NADPH + H+ + trans-Octodec-2-enoyl-ACP => NADP + Octodecanoyl-ACP  (cytosol)
   Genes: NIAKO_RS08060

198. 4-methyl-trans-pent-2-enoyl-ACP:NADP+ oxidoreductase (A-specific) (rxn05412_c0), EC 1.3.1.0
   NADPH + H+ + 4-methyl-trans-pent-2-enoyl-ACP => NADP + 4-methyl-pentanoyl-ACP  (cytosol)
   Genes: NIAKO_RS08060

199. 4-methyl-pentanoyl-ACP:malonyl-[acyl-carrier-protein] C-acyltransferase (decarboxylating) (rxn05413_c0), EC 2.3.1.0
   Malonyl-acyl-carrierprotein- + 4-methyl-pentanoyl-ACP => CO2 + ACP + 6-methyl-3-oxo-heptanoyl-ACP  (cytosol)
   Genes: NIAKO_RS07660 and NIAKO_RS24985 and NIAKO_RS27780 and NIAKO_RS07125

200. 6-methyl-3-oxo-heptanoyl-ACP:NADP+ oxidoreductase (rxn05414_c0), EC 1.1.1.0
   NADPH + H+ + 6-methyl-3-oxo-heptanoyl-ACP <=> NADP + 6-methyl-3-hydroxy-heptanoyl-ACP  (cytosol)
   Genes: NIAKO_RS08500 and NIAKO_RS04230 and NIAKO_RS23825 and NIAKO_RS07140 and NIAKO_RS08825 and NIAKO_RS25375 and NIAKO_RS24070 and NIAKO_RS03660 and NIAKO_RS17325 and NIAKO_RS22365 and NIAKO_RS33550 and NIAKO_RS20940 and NIAKO_RS20975 and NIAKO_RS20935 and NIAKO_RS05255 and NIAKO_RS23820 and NIAKO_RS31920 and NIAKO_RS29940 and NIAKO_RS33570

201. 12-methyl-trans-tridec-2-enoyl-ACP:NADP+ oxidoreductase (A-specific) (rxn05428_c0), EC 1.3.1.0
   NADPH + H+ + 12-methyl-trans-tridec-2-enoyl-ACP => NADP + 12-methyl-tridecanoyl-ACP  (cytosol)
   Genes: NIAKO_RS08060

202. 12-methyl-tridecanoyl-ACP:malonyl-[acyl-carrier-protein] C-acyltransferase (decarboxylating) (rxn05429_c0), EC 2.3.1.0
   Malonyl-acyl-carrierprotein- + 12-methyl-tridecanoyl-ACP => CO2 + ACP + 14-methyl-3-oxo-pentadecanoyl-ACP  (cytosol)
   Genes: NIAKO_RS07660 and NIAKO_RS24985 and NIAKO_RS27780 and NIAKO_RS07125

203. 14-methyl-3-oxo-pentadecanoyl-ACP:NADP+ oxidoreductase (rxn05430_c0), EC 1.1.1.0
   NADPH + H+ + 14-methyl-3-oxo-pentadecanoyl-ACP <=> NADP + 14-methyl-3-hydroxy-pentadecanoyl-ACP  (cytosol)
   Genes: NIAKO_RS07140 and NIAKO_RS08500 and NIAKO_RS23825 and NIAKO_RS04230 and NIAKO_RS08825 and NIAKO_RS25375 and NIAKO_RS24070 and NIAKO_RS03660 and NIAKO_RS17325 and NIAKO_RS22365 and NIAKO_RS33550 and NIAKO_RS20940 and NIAKO_RS20975 and NIAKO_RS20935 and NIAKO_RS05255 and NIAKO_RS23820 and NIAKO_RS31920 and NIAKO_RS29940 and NIAKO_RS33570

204. Poly(glycerol-phosphate) alpha-glucosyltransferase (rxn10193_c0), EC 2.4.1.52
   45 UDP-glucose + Prenol-45n teichoic acid <=> 45 UDP + Prenol-45n teichoic acid-glucose substituted  (cytosol)
   Genes: NIAKO_RS35755 and NIAKO_RS34965

205. acyl-CoA dehydrogenase (decanoyl-CoA) (rxn10012_c0)
   NADH + H+ + (2E)-Decenoyl-CoA => NAD + Decanoyl-CoA  (cytosol)
   Genes: NIAKO_RS34310 and NIAKO_RS31960

206. Maltodextrin glucosidase (dextrin) (rxn09989_c0)
   5 H2O + Dextrin => 6 D-Glucose  (cytosol)
   Genes: NIAKO_RS18140

207. anteisopentadecanoyl-lipoteichoic acid synthesis (n=24), linked, glucose substituted (rxn10305_c0), EC 2.4.1.52
   24 UDP-glucose + Anteisopentadecanoyllipoteichoic acid (n=24), linked, unsubstituted <=> 24 UDP + Anteisopentadecanoyllipoteichoic acid (n=24), linked, glucose substituted  (cytosol)
   Genes: NIAKO_RS35755 and NIAKO_RS34965

208. 2-Acetolactate methylmutase (rxn02187_c0), EC 5.4.99.3
   ALCTT <=> 2-Oxo-3-hydroxyisovalerate  (cytosol)
   Genes: NIAKO_RS00510

209. 3-Oxooctodecanoyl-ACP:malonyl-[acyl-carrier-protein] C-acyltransferase (decarboxylating) (rxn05460_c0), EC 2.3.1.0
   hexadecanoyl-acp + Malonyl-acyl-carrierprotein- => CO2 + ACP + 3-Oxooctodecanoyl-ACP  (cytosol)
   Genes: NIAKO_RS07660 and NIAKO_RS24985 and NIAKO_RS27780 and NIAKO_RS07125

210. 3-Hydroxyoctodecanoyl-ACP:NADP+ oxidoreductase (rxn05461_c0), EC 1.1.1.0
   NADPH + H+ + 3-Oxooctodecanoyl-ACP <=> NADP + 3-Hydroxyoctodecanoyl-ACP  (cytosol)
   Genes: NIAKO_RS07140 and NIAKO_RS08500 and NIAKO_RS23825 and NIAKO_RS04230 and NIAKO_RS08825 and NIAKO_RS25375 and NIAKO_RS24070 and NIAKO_RS03660 and NIAKO_RS17325 and NIAKO_RS33550 and NIAKO_RS22365 and NIAKO_RS20940 and NIAKO_RS20975 and NIAKO_RS20935 and NIAKO_RS05255 and NIAKO_RS23820 and NIAKO_RS31920 and NIAKO_RS29940 and NIAKO_RS33570

211. isopentadecanoyl-lipoteichoic acid synthesis (n=24), linked, N-acetylglucosamine substituted (rxn10313_c0), EC 2.7.8.-
   24 UDP-N-acetylglucosamine + Isopentadecanoyllipoteichoic acid (n=24), linked, unsubstituted <=> 24 UDP + Isopentadecanoyllipoteichoic acid (n=24), linked, N-acetyl-D-glucosamine  (cytosol)
   Genes: NIAKO_RS28105

212. rxn04132 (rxn04132_c0)
   H2O + 5-Hydroxyisourate => CO2 + H+ + (R)-Allantoin  (cytosol)

213. D-mannose-6-phosphate aldose-ketose-isomerase (rxn00559_c0), EC 5.3.1.8
   D-mannose-6-phosphate <=> D-fructose-6-phosphate  (cytosol)
   Genes: NIAKO_RS02060 or NIAKO_RS02610

214. D-glucose-6-phosphate aldose-ketose-isomerase (rxn00558_c0), EC 5.3.1.9
   D-glucose-6-phosphate <=> D-fructose-6-phosphate  (cytosol)
   Genes: NIAKO_RS05670

215. isoheptadecanoyl-lipoteichoic acid synthesis (n=24), linked, N-acetylglucosamine substituted (rxn10310_c0), EC 2.7.8.-
   24 UDP-N-acetylglucosamine + Isoheptadecanoyllipoteichoic acid (n=24), linked, unsubstituted <=> 24 UDP + Isoheptadecanoyllipoteichoic acid (n=24), linked, N-acetyl-D-glucosamine  (cytosol)
   Genes: NIAKO_RS28105

216. FACOAL140(ISO) (rxn05247_c0), EC 6.2.1.3
   ATP + CoA + fa1 => PPi + AMP + fa1coa  (cytosol)
   Genes: NIAKO_RS28630 and NIAKO_RS11520 and NIAKO_RS11525 and NIAKO_RS13625 and NIAKO_RS11535 and NIAKO_RS11540 and NIAKO_RS11530

217. isotetradecanoyl-lipoteichoic acid synthesis (n=24), linked, glucose substituted (rxn10303_c0), EC 2.4.1.52
   24 UDP-glucose + Isotetradecanoyllipoteichoic acid (n=24), linked, unsubstituted <=> 24 UDP + Isotetradecanoyllipoteichoic acid (n=24), linked, glucose substituted  (cytosol)
   Genes: NIAKO_RS35755 and NIAKO_RS34965

218. 4-methyl-trans-pent-2-enoyl-ACP:NAD+ oxidoreductase (A-specific) (rxn05445_c0), EC 1.3.1.0
   NADH + H+ + 4-methyl-trans-pent-2-enoyl-ACP => NAD + 4-methyl-pentanoyl-ACP  (cytosol)
   Genes: NIAKO_RS26950

219. 12-methyl-trans-tridec-2-enoyl-ACP:NAD+ oxidoreductase (A-specific) (rxn05449_c0), EC 1.3.1.0
   NADH + H+ + 12-methyl-trans-tridec-2-enoyl-ACP => NAD + 12-methyl-tridecanoyl-ACP  (cytosol)
   Genes: NIAKO_RS26950

220. Glycerone phosphate phosphohydrolase (alkaline optimum) (rxn00743_c0), EC 3.1.3.1, 3.1.3.2
   H2O + Glycerone-phosphate => Phosphate + Glycerone  (cytosol)
   Genes: NIAKO_RS22245 and NIAKO_RS17415 and NIAKO_RS22625 and NIAKO_RS06720

221. glycerol-3-phosphate: acyl-coa acyltransferase (16:0) (rxn10202_c0), EC 2.3.1.15
   H+ + Glycerol-3-phosphate + Palmitoyl-CoA => CoA + 1-hexadecanoyl-sn-glycerol 3-phosphate  (cytosol)
   Genes: NIAKO_RS21300 and NIAKO_RS12970

222. palmitoyl-1-acylglycerol-3-phosphate O-acyltransferase (rxn10211_c0), EC 2.3.1.51
   Palmitoyl-CoA + 1-hexadecanoyl-sn-glycerol 3-phosphate => CoA + 1,2-dihexadecanoyl-sn-glycerol 3-phosphate  (cytosol)
   Genes: NIAKO_RS06035 and NIAKO_RS14385

223. 4a-hydroxytetrahydrobiopterin hydro-lyase (rxn03236_c0), EC 4.2.1.96
   4a-Hydroxytetrahydrobiopterin <=> H2O + Dihydrobiopterin  (cytosol)
   Genes: NIAKO_RS31650

224. FACOAL170(ISO) (rxn05252_c0), EC 6.2.1.3
   ATP + CoA + fa11 => PPi + AMP + fa11coa  (cytosol)
   Genes: NIAKO_RS28630 and NIAKO_RS11520 and NIAKO_RS11525 and NIAKO_RS13625 and NIAKO_RS11535 and NIAKO_RS11540 and NIAKO_RS11530

225. isohexadecanoyl-lipoteichoic acid synthesis (n=24), linked, glucose substituted (rxn10306_c0), EC 2.4.1.52
   24 UDP-glucose + Isohexadecanoyllipoteichoic acid (n=24), linked, unsubstituted <=> 24 UDP + Isohexadecanoyllipoteichoic acid (n=24), linked, glucose substituted  (cytosol)
   Genes: NIAKO_RS35755 and NIAKO_RS34965

226. isoheptadecanoyl-lipoteichoic acid synthesis (n=24), linked, glucose substituted (rxn10301_c0), EC 2.4.1.52
   24 UDP-glucose + Isoheptadecanoyllipoteichoic acid (n=24), linked, unsubstituted <=> 24 UDP + Isoheptadecanoyllipoteichoic acid (n=24), linked, glucose substituted  (cytosol)
   Genes: NIAKO_RS35755 and NIAKO_RS34965

227. stearoyl-lipoteichoic acid synthesis (n=24), linked, N-acetylglucosamine substituted (rxn10309_c0), EC 2.7.8.-
   24 UDP-N-acetylglucosamine + Stearoyllipoteichoic acid (n=24), linked, unsubstituted <=> 24 UDP + Stearoyllipoteichoic acid (n=24), linked, N-acetyl-D-glucosamine  (cytosol)
   Genes: NIAKO_RS28105

228. FACOAL150(ISO) (rxn05249_c0), EC 6.2.1.3
   ATP + CoA + fa3 => PPi + AMP + fa3coa  (cytosol)
   Genes: NIAKO_RS28630 and NIAKO_RS11520 and NIAKO_RS11525 and NIAKO_RS13625 and NIAKO_RS11535 and NIAKO_RS11540 and NIAKO_RS11530

229. Dihydrolipoamide:NAD+ oxidoreductase (rxn01241_c0), EC 1.8.1.4
   NAD + Dihydrolipoamide <=> NADH + H+ + Lipoamide  (cytosol)
   Genes: NIAKO_RS21495 or NIAKO_RS21495

230. isohexadecanoyl-lipoteichoic acid synthesis (n=24), linked, N-acetylglucosamine substituted (rxn10315_c0), EC 2.7.8.-
   24 UDP-N-acetylglucosamine + Isohexadecanoyllipoteichoic acid (n=24), linked, unsubstituted <=> 24 UDP + Isohexadecanoyllipoteichoic acid (n=24), linked, N-acetyl-D-glucosamine  (cytosol)
   Genes: NIAKO_RS28105

231. 8-methyl-trans-non-2-enoyl-ACP:NAD+ oxidoreductase (A-specific) (rxn05447_c0), EC 1.3.1.0
   NADH + H+ + 8-methyl-trans-non-2-enoyl-ACP => NAD + 8-methyl-nonanoyl-ACP  (cytosol)
   Genes: NIAKO_RS26950

232. 1,4-alpha-glucan-branching enzyme (rxn05740_c0)
   Phosphate + Glycogen <=> Glucose-1-phosphate + glycogen(n-1)  (cytosol)
   Genes: NIAKO_RS09300 and NIAKO_RS21400

233. acyl-CoA dehydrogenase (dodecanoyl-CoA) (rxn10013_c0)
   NADH + H+ + (2E)-Dodecenoyl-CoA => NAD + Lauroyl-CoA  (cytosol)
   Genes: NIAKO_RS34310 and NIAKO_RS31960

234. rxn04133 (rxn04133_c0)
   H2O + 5-Hydroxyisourate => CO2 + H+ + Allantoin  (cytosol)

235. Allantoin amidohydrolase (rxn01748_c0), EC 3.5.2.5
   H2O + Allantoin <=> Allantoate  (cytosol)
   Genes: NIAKO_RS02165

236. Nitrogen:(NAD) oxidoreductase (N2O-forming) (rxn11937_c0), EC 1.7.99.6
   NADH + H+ + Nitrous oxide => H2O + NAD + N2  (cytosol)
   Genes: NIAKO_RS25975

237. Acetamide amidohydrolase (rxn00231_c0), EC 3.5.1.4
   H2O + Acetamide => NH3 + Acetate  (cytosol)
   Genes: NIAKO_RS02255 and NIAKO_RS21480

238. stearoyl-lipoteichoic acid synthesis (n=24), linked, glucose substituted (rxn10300_c0), EC 2.4.1.52
   24 UDP-glucose + Stearoyllipoteichoic acid (n=24), linked, unsubstituted <=> 24 UDP + Stearoyllipoteichoic acid (n=24), linked, glucose substituted  (cytosol)
   Genes: NIAKO_RS35755 and NIAKO_RS34965

239. myristoyl-lipoteichoic acid synthesis (n=24), linked, N-acetylglucosamine substituted (rxn10308_c0), EC 2.7.8.-
   24 UDP-N-acetylglucosamine + Myristoyllipoteichoic acid (n=24), linked, unsubstituted <=> 24 UDP + Myristoyllipoteichoic acid (n=24), linked, N-acetyl-D-glucosamine  (cytosol)
   Genes: NIAKO_RS28105

240. protein-dithiol:NADP+ oxidoreductase (rxn06526_c0), EC 1.8.1.8
   NADP + Protein dithiol <=> NADPH + H+ + Protein disulfide  (cytosol)
   Genes: NIAKO_RS36165

241. trans-Octodec-2-enoyl-ACP:NAD+ oxidoreductase (A-specific) (rxn05464_c0), EC 1.3.1.0
   NADH + H+ + trans-Octodec-2-enoyl-ACP => NAD + Octodecanoyl-ACP  (cytosol)
   Genes: NIAKO_RS26950

242. 2-Methylpropanoyl-CoA:oxygen 2,3-oxidoreductase (rxn01923_c0), EC 1.3.99.2
   O2 + 2 Isobutyryl-CoA => 2 H2O + 2 Methacrylyl-CoA  (cytosol)
   Genes: NIAKO_RS04845

243. isotetradecanoyl-lipoteichoic acid synthesis (n=24), linked, N-acetylglucosamine substituted (rxn10312_c0), EC 2.7.8.-
   24 UDP-N-acetylglucosamine + Isotetradecanoyllipoteichoic acid (n=24), linked, unsubstituted <=> 24 UDP + Isotetradecanoyllipoteichoic acid (n=24), linked, N-acetyl-D-glucosamine  (cytosol)
   Genes: NIAKO_RS28105

244. 2-octaprenylphenol hydroxylase (rxn12225_c0)
   O2 + 2 2-Octaprenylphenol => 2 2-Octaprenyl-6-hydroxyphenol  (cytosol)

245. menaquinone biosynthesis protein-related (rxn04675_c0), EC 2.5.1.64, 4.1.1.71, 4.1.3.-
   2-Oxoglutarate + H+ + Isochorismate => CO2 + Pyruvate + SHCHC  (cytosol)

246. rxn12008 (rxn12008_c0), EC 2.5.1.-
   Isopentenyldiphosphate + all-trans-Heptaprenyl diphosphate => PPi + H+ + Farnesylfarnesylgeraniol  (cytosol)

247. 4-hydroxy-benzyl-alcohol dehydrogenase (rxn12239_c0)
   NAD + 4-Hydroxy-benzylalcohol => NADH + H+ + p-Hydroxybenzaldehyde  (cytosol)

248. 2-octaprenyl-6-methoxyphenol hydroxylase (rxn12224_c0)
   O2 + 2-Octaprenyl-6-methoxyphenol => H2O + 2-Octaprenyl-6-methoxy-1,4-benzoquinone  (cytosol)

249. Methyltransferase (rxn11944_c0), EC 2.1.1.-
   S-Adenosyl-L-methionine + Tetrahydropteroyltri-L-glutamate => S-Adenosyl-homocysteine + H+ + 5-Methyltetrahydropteroyltri-L-glutamate  (cytosol)
   Genes: NIAKO_RS09390 and NIAKO_RS26990

250. peptide-methionine:thioredoxin-disulfide S-oxidoreductase (rxn07438_c0), EC 1.8.4.12
   H2O + trdox + Peptide-L-methionine <=> trdrd + Peptide-L-methionine (R)-S-oxide  (cytosol)
   Genes: NIAKO_RS29895 and NIAKO_RS08645

251. hydrogen peroxide reductase (thioredoxin) (rxn09296_c0), EC 1.11.1.-
   H2O2 + trdrd => 2 H2O + trdox  (cytosol)
   Genes: NIAKO_RS05050 and NIAKO_RS04075

252. Spermidine synthase (rxn13085_c0)
   S-Adenosyl-L-methionine + Putrescine => CO2 + 5-Methylthioadenosine + Spermidine  (cytosol)

253. S-Adenosyl-L-methionine hydrolase (rxn00125_c0), EC 3.3.1.2
   H+ + 5-Methylthioadenosine + L-Homoserine => H2O + S-Adenosyl-L-methionine  (cytosol)